A KEGG organism pathway
Organism: Yersinia hibernica LC20 (Prokaryotes > Bacteria > Enterobacteria > Yersinia)
Projected from a reference pathway through KEGG orthologs, so not all of it need apply to this organism.
Only part of this genome's gene assignments is listed here.

Reactions:
L-4-Hydroxyphenylglycine + L-Arginine + L-Serine => Nocardicin G. 5 ATP + 3 L-4-Hydroxyphenylglycine + L-Arginine + L-Serine + H2O <=> 5 AMP + 5 Diphosphate + Nocardicin G + L-4-Hydroxyphenylglycyl-L-arginine (R10880). Catalysed by MbtH protein: LC20_00745.
L-Aspartate => 4-Phospho-L-aspartate. ATP + L-Aspartate <=> ADP + 4-Phospho-L-aspartate (R00480, EC 2.7.2.4). Catalysed by aspartate kinase: LC20_00433; bifunctional aspartokinase / homoserine dehydrogenase 1: LC20_04580; bifunctional aspartokinase / homoserine dehydrogenase 2: metL (LC20_05141).
Sulfate => Adenylyl sulfate. ATP + Sulfate <=> Diphosphate + Adenylyl sulfate (R00529, EC 2.7.7.4). Catalysed by sulfate adenylyltransferase subunit 1: LC20_04401; sulfate adenylyltransferase subunit 2: LC20_04402.
Pyruvate + L-Aspartate 4-semialdehyde => (2S,4S)-4-Hydroxy-2,3,4,5-tetrahydrodipicolinate. L-Aspartate 4-semialdehyde + Pyruvate <=> (2S,4S)-4-Hydroxy-2,3,4,5-tetrahydrodipicolinate + H2O (R10147, EC 4.3.3.7). Catalysed by 4-hydroxy-tetrahydrodipicolinate synthase: LC20_04014.
(2S,4S)-4-Hydroxy-2,3,4,5-tetrahydrodipicolinate => 2,3,4,5-Tetrahydrodipicolinate. 2,3,4,5-Tetrahydrodipicolinate + NAD+ + H2O <=> (2S,4S)-4-Hydroxy-2,3,4,5-tetrahydrodipicolinate + NADH + H+ (R04198, EC 1.17.1.8). Catalysed by 4-hydroxy-tetrahydrodipicolinate reductase: LC20_04559.
(2S,4S)-4-Hydroxy-2,3,4,5-tetrahydrodipicolinate => 2,3,4,5-Tetrahydrodipicolinate. 2,3,4,5-Tetrahydrodipicolinate + NADP+ + H2O <=> (2S,4S)-4-Hydroxy-2,3,4,5-tetrahydrodipicolinate + NADPH + H+ (R04199, EC 1.17.1.8). Catalysed by 4-hydroxy-tetrahydrodipicolinate reductase: LC20_04559.

Other genes on the map:
asd (LC20_00228): aspartate-semialdehyde dehydrogenase [K00133; EC 1.2.1.11]

This pathway is Monobactam biosynthesis - Yersinia hibernica LC20.
KEGG pathway yel00261
Class: Metabolism > Biosynthesis of other secondary metabolites

Monobactams are beta-lactam antibiotics containing a monocyclic beta-lactam nucleus, which is structurally different from penicillin and cephalosporin core structures with another fused ring. This diagram shows biosynthesis of nocardicin A, a naturally occurring monobactam, via the pentapeptide formed by condensation of L-4-hydroxyphenylglycine (L-pHPG), L-arginine and L-serine. Other naturally occurring monobactams are also shown but the biosynthetic pathway is not yet fully characterized. Sulfazecin and other 3-aminomonobactamic acid derivatives are derived from serine or threonine, and tabtoxinine-beta-lactam is a phytotoxin. Aztreonam, a synthetic monobactam originally isolated as SQ 26,180 from Chromobacterium violaceum, is the first clinically used monobactam.
